# Metabolic pathways - Pseudomonas syringae pv. syringae B728a (part 8 of 9)
KEGG pathway psb01100
Organism: Pseudomonas syringae pv. syringae B728a (Prokaryotes > Bacteria > other Gammaproteobacteria > Pseudomonas)
Projected from a reference pathway through KEGG orthologs, so not all of it need apply to this organism.

[Further reactions]
  UDP-N-acetylmuramoyl-L-alanyl-D-glutamyl-6-carboxy-L-lysyl-D-alanyl-D-alanine <=> Undecaprenyl-diphospho-N-acetylmuramoyl-L-alanyl-D-glutamyl-meso-2,6-diaminopimeloyl-D-alanyl-D-alanine. UDP-N-acetylmuramoyl-L-alanyl-D-glutamyl-6-carboxy-L-lysyl-D-alanyl-D-alanine + di-trans,poly-cis-Undecaprenyl phosphate <=> UMP + Undecaprenyl-diphospho-N-acetylmuramoyl-L-alanyl-D-glutamyl-meso-2,6-diaminopimeloyl-D-alanyl-D-alanine (R05630, EC 2.7.8.13). Catalysed by phospho-N-acetylmuramoyl-pentapeptide-transferase: Psyr_4105.
  Undecaprenyl-diphospho-N-acetylmuramoyl-L-alanyl-D-glutamyl-meso-2,6-diaminopimeloyl-D-alanyl-D-alanine <=> Undecaprenyl-diphospho-N-acetylmuramoyl-(N-acetylglucosamine)-L-alanyl-D-glutamyl-meso-2,6-diaminopimeloyl-D-alanyl-D-alanine. Undecaprenyl-diphospho-N-acetylmuramoyl-L-alanyl-D-glutamyl-meso-2,6-diaminopimeloyl-D-alanyl-D-alanine + UDP-N-acetyl-alpha-D-glucosamine <=> Undecaprenyl-diphospho-N-acetylmuramoyl-(N-acetylglucosamine)-L-alanyl-D-glutamyl-meso-2,6-diaminopimeloyl-D-alanyl-D-alanine + UDP (R05032, EC 2.4.1.227). Catalysed by UDP-N-acetylglucosamine--N-acetylmuramyl-(pentapeptide) pyrophosphoryl-undecaprenol N-acetylglucosamine transferase: Psyr_4102.
  UDP-glucose <=> D-Glucose 1-phosphate. UDP-glucose + H2O <=> UMP + D-Glucose 1-phosphate (R00287, EC 3.6.1.9). Catalysed by nucleoside triphosphate diphosphatase: Psyr_3694.
  Sucrose <=> D-Glucose + D-Fructose. Sucrose + H2O <=> D-Fructose + D-Glucose (R00801, EC 3.2.1.26). Catalysed by beta-fructofuranosidase: Psyr_0758.
  D-Glucose <=> Sucrose. D-Glucose + Levan <=> Sucrose + Levan (R05140, EC 2.4.1.10). Catalysed by levansucrase: Psyr_0754, Psyr_2103.
  Cellobiose <=> D-Glucose. Cellobiose + H2O <=> 2 D-Glucose (R00306, EC 3.2.1.21). Catalysed by beta-glucosidase: Psyr_1781, Psyr_3035, Psyr_3153, Psyr_3993.
  Cellodextrin <=> Cellobiose. Cellodextrin + (n-2) H2O <=> (n-2) D-Glucose + Cellobiose (R02887, EC 3.2.1.21). Catalysed by beta-glucosidase: Psyr_1781, Psyr_3035, Psyr_3153, Psyr_3993.
  beta-D-Glucoside <=> D-Glucose. beta-D-Glucoside + H2O <=> D-Glucose + ROH (R03527, EC 3.2.1.21). Catalysed by beta-glucosidase: Psyr_1781, Psyr_3035, Psyr_3153, Psyr_3993.
  D-Glucuronolactone <=> D-Glucarate. D-Glucuronolactone + NAD+ + 2 H2O <=> D-Glucarate + NADH + H+ (R02957, EC 1.2.1.3). Catalysed by aldehyde dehydrogenase (NAD+): Psyr_3402, Psyr_3524.
  D-Glucarate <=> 5-Dehydro-4-deoxy-D-glucarate. D-Glucarate <=> 5-Dehydro-4-deoxy-D-glucarate + H2O (R02752, EC 4.2.1.40). Catalysed by glucarate dehydratase: Psyr_2716, Psyr_3120.
  5-Dehydro-4-deoxy-D-glucarate <=> 2,5-Dioxopentanoate. 5-Dehydro-4-deoxy-D-glucarate <=> 2,5-Dioxopentanoate + H2O + CO2 (R02279, EC 4.2.1.41). Catalysed by 5-dehydro-4-deoxyglucarate dehydratase: Psyr_4227.
  D-Glucarate <=> 2-Dehydro-3-deoxy-D-glucarate. D-Glucarate <=> 2-Dehydro-3-deoxy-D-glucarate + H2O (R08056, EC 4.2.1.40). Catalysed by glucarate dehydratase: Psyr_2716, Psyr_3120.
  L-Arabinonate <=> 2-Dehydro-3-deoxy-L-arabinonate. L-Arabinonate <=> 2-Dehydro-3-deoxy-L-arabinonate + H2O (R02522, EC 4.2.1.25). Catalysed by L-arabonate dehydrase: Psyr_1708.
  O-Succinyl-L-homoserine <=> L-Homocysteine. O-Succinyl-L-homoserine + Hydrogen sulfide <=> L-Homocysteine + Succinate (R01288, EC 2.5.1.-). Catalysed by O-succinylhomoserine sulfhydrylase: Psyr_1669.
  Indole-3-acetaldehyde <=> Indole-3-acetate. Indole-3-acetaldehyde + NAD+ + H2O <=> Indole-3-acetate + NADH + H+ (R02678, EC 1.2.1.3). Catalysed by aldehyde dehydrogenase (NAD+): Psyr_3402, Psyr_3524.
  L-Tryptophan <=> (Indol-3-yl)acetamide. L-Tryptophan + Oxygen <=> (Indol-3-yl)acetamide + CO2 + H2O (R00679, EC 1.13.12.3). Catalysed by tryptophan 2-monooxygenase: Psyr_1536.
  (Indol-3-yl)acetamide <=> Indole-3-acetate. (Indol-3-yl)acetamide + H2O <=> Indole-3-acetate + Ammonia (R03096, EC 3.5.1.4, 3.5.1.-). Catalysed by amidase: Psyr_2208, Psyr_2260, Psyr_4268; indoleacetamide hydrolase: Psyr_1537.
  3-Indoleacetonitrile <=> Indole-3-acetate. 3-Indoleacetonitrile + 2 H2O <=> Indole-3-acetate + Ammonia (R03093, EC 3.5.5.1). Catalysed by nitrilase: Psyr_0007.
  4-Hydroxybenzoyl-CoA <=> 4-Hydroxybenzoate. 4-Hydroxybenzoyl-CoA + H2O <=> 4-Hydroxybenzoate + CoA (R01301, EC 3.1.2.23). Catalysed by 4-hydroxybenzoyl-CoA thioesterase: Psyr_1411.
  3-Hydroxyanthranilate <=> Cinnavalininate. 2 3-Hydroxyanthranilate + 4 Oxygen <=> Cinnavalininate + 2 Superoxide + 2 Hydrogen peroxide + 2 H+ (R02670, EC 1.11.1.21, 1.11.1.6). Catalysed by catalase: Psyr_0280, Psyr_3353, Psyr_4522; catalase-peroxidase: Psyr_4208.
  Nicotinate D-ribonucleotide <=> Nicotinate. Nicotinate D-ribonucleotide + Diphosphate + ADP + Orthophosphate <=> Nicotinate + 5-Phospho-alpha-D-ribose 1-diphosphate + ATP + H2O + H+ (R01724, EC 6.3.4.21). Catalysed by nicotinate phosphoribosyltransferase: Psyr_0595.
  Nicotinate <=> Nicotinamide. Nicotinamide + H2O <=> Nicotinate + Ammonia (R01268, EC 3.5.1.19). Catalysed by nicotinamidase/pyrazinamidase: Psyr_3125.
  Nicotinate D-ribonucleotide <=> Deamino-NAD+. Deamino-NAD+ + H2O <=> AMP + Nicotinate D-ribonucleotide (R03004, EC 3.6.1.22, 3.6.1.9). Catalysed by NAD+ diphosphatase: Psyr_2453; nucleoside triphosphate diphosphatase: Psyr_3694.
  Nicotinate D-ribonucleotide <=> Nicotinate D-ribonucleoside. Nicotinate D-ribonucleotide + H2O <=> Nicotinate D-ribonucleoside + Orthophosphate (R03346, EC 3.1.3.5). Catalysed by 5'-nucleotidase: Psyr_2075; 5'/3'-nucleotidase: Psyr_1371.
  NAD+ <=> NADP+. ATP + NAD+ <=> ADP + NADP+ (R00104, EC 2.7.1.23). Catalysed by NAD+ kinase: Psyr_1685.
  NAD+ <=> NADP+. NADPH + NAD+ <=> NADP+ + NADH (R00112, EC 1.6.1.1). Catalysed by NAD(P) transhydrogenase: Psyr_1901.
  NAD+ <=> Nicotinamide. NAD+ + Histone N6-acetyl-L-lysine + H2O <=> Nicotinamide + Histone-L-lysine + O-Acetyl-ADP-ribose + H+ (R10633, EC 2.3.1.286). Catalysed by NAD-dependent protein deacetylase/lipoamidase: Psyr_3685.
  NAD+ <=> Nicotinamide. NAD+ + Protein N6-acetyl-L-lysine + H2O <=> Nicotinamide + Protein lysine + O-Acetyl-ADP-ribose + H+ (R10634, EC 2.3.1.286). Catalysed by NAD-dependent protein deacetylase/lipoamidase: Psyr_3685.
  NAD+ <=> NADP+. NADPH + NAD+ + H+ <=> NADP+ + NADH + H+ (R13176, EC 7.1.1.1). Catalysed by proton-translocating NAD(P)+ transhydrogenase subunit alpha: Psyr_5016, Psyr_5017; proton-translocating NAD(P)+ transhydrogenase subunit beta: Psyr_5018.
  dGDP <=> dGTP. dGTP + Pyruvate <=> dGDP + Phosphoenolpyruvate (R01858, EC 2.7.1.40). Catalysed by pyruvate kinase: Psyr_4029.
  dGDP <=> dGMP. ATP + dGMP <=> ADP + dGDP (R02090, EC 2.7.4.8). Catalysed by guanylate kinase: Psyr_0211.
  dCDP <=> dCMP. ATP + dCMP <=> ADP + dCDP (R01665, EC 2.7.4.25). Catalysed by CMP/dCMP kinase: Psyr_3643.
  GDP-mannose <=> GDP-D-mannuronate. GDP-mannose + H2O + 2 NAD+ <=> GDP-D-mannuronate + 2 NADH + 2 H+ (R00880, EC 1.1.1.132). Catalysed by GDP-mannose 6-dehydrogenase: Psyr_1063.
  GDP-D-mannuronate <=> (beta-D-Mannuronate)n. GDP-D-mannuronate + (beta-D-Mannuronate)n <=> (beta-D-Mannuronate)n + GDP (R08692, EC 2.4.1.33). Catalysed by mannuronan synthase: Psyr_1062; mannuronan synthase: Psyr_1061.
  (beta-D-Mannuronate)n <=> (Alginate)n (R08693, EC 5.1.3.37). Catalysed by mannuronan 5-epimerase: Psyr_1058.
  (Alginate)n <=> Oligouronide with 4-deoxy-alpha-L-erythro-hex-4-enopyranuronosyl group (R03706, EC 4.2.2.3). Catalysed by poly(beta-D-mannuronate) lyase: Psyr_1056.
  L-Alanine <=> D-Alanine (R00401, EC 5.1.1.1). Catalysed by alanine racemase: Psyr_0237.
  L-Citrulline <=> L-Arginine. L-Arginine + H2O <=> L-Citrulline + Ammonia (R00552, EC 3.5.3.6). Catalysed by arginine deiminase: Psyr_2684.
  4-Guanidinobutanamide <=> 4-Guanidinobutanoate. 4-Guanidinobutanamide + H2O <=> 4-Guanidinobutanoate + Ammonia (R03180, EC 3.5.1.4). Catalysed by amidase: Psyr_2208, Psyr_2260, Psyr_4268.
  4-Guanidinobutanal <=> 4-Guanidinobutanoate. 4-Guanidinobutanal + NAD+ + H2O <=> 4-Guanidinobutanoate + NADH + H+ (R03177, EC 1.2.1.54). Catalysed by 4-guanidinobutyraldehyde dehydrogenase / NAD-dependent aldehyde dehydrogenase: Psyr_0227.
  Indole <=> L-Tryptophan. L-Serine + Indole <=> L-Tryptophan + H2O (R00674, EC 4.2.1.20). Catalysed by tryptophan synthase alpha chain: Psyr_0033; tryptophan synthase beta chain: Psyr_0034.
  3-Dehydroshikimate <=> Shikimate. Shikimate + NAD+ <=> 3-Dehydroshikimate + NADH + H+ (R06847, EC 1.1.1.24). Catalysed by quinate/shikimate dehydrogenase (NAD+): Psyr_2132.
  Pyridoxal phosphate <=> Pyridoxamine phosphate. Pyridoxamine phosphate + H2O + Oxygen <=> Pyridoxal phosphate + Ammonia + Hydrogen peroxide (R00277, EC 1.4.3.5). Catalysed by pyridoxamine 5'-phosphate oxidase: Psyr_3853.
  Pyridoxamine phosphate <=> Pyridoxamine. ATP + Pyridoxamine <=> ADP + Pyridoxamine phosphate (R02493, EC 2.7.1.35). Catalysed by pyridoxine kinase: Psyr_5070.
  D-Gluconic acid <=> D-Glucono-1,5-lactone. D-Glucono-1,5-lactone + H2O <=> D-Gluconic acid (R01519, EC 3.1.1.17). Catalysed by gluconolactonase: Psyr_0764, Psyr_2235.
  D-Glucono-1,5-lactone <=> beta-D-Glucose. beta-D-Glucose + NAD+ <=> D-Glucono-1,5-lactone + NADH + H+ (R01520, EC 1.1.1.47). Catalysed by glucose 1-dehydrogenase: Psyr_2297.
  D-Glucono-1,5-lactone <=> beta-D-Glucose. beta-D-Glucose + NADP+ <=> D-Glucono-1,5-lactone + NADPH + H+ (R01521, EC 1.1.1.47). Catalysed by glucose 1-dehydrogenase: Psyr_2297.
  D-Glucono-1,5-lactone <=> D-Glucose. D-Glucose + Ubiquinone <=> D-Glucono-1,5-lactone + Ubiquinol (R06620, EC 1.1.5.2). Catalysed by quinoprotein glucose dehydrogenase: Psyr_2574, Psyr_3930.
  D-Gluconic acid <=> 6-Phospho-D-gluconate. ATP + D-Gluconic acid <=> ADP + 6-Phospho-D-gluconate (R01737, EC 2.7.1.12). Catalysed by gluconokinase: Psyr_3337.
  O-Phospho-L-serine <=> L-Cysteine. O-Phospho-L-serine + Hydrogen sulfide <=> L-Cysteine + Orthophosphate (R07274, EC 2.5.1.47). Catalysed by cysteine synthase: Psyr_1583.
  Tryptamine <=> Indole-3-acetaldehyde. Tryptamine + H2O + Oxygen <=> Indole-3-acetaldehyde + Ammonia + Hydrogen peroxide (R02173, EC 1.4.3.4). Catalysed by monoamine oxidase: Psyr_0455, Psyr_2888.
  Thymine <=> Thymidine. Thymidine + Orthophosphate <=> Thymine + 2-Deoxy-D-ribose 1-phosphate (R01570, EC 2.4.2.2). Catalysed by purine/pyrimidine-nucleoside phosphorylase: Psyr_1831.
  dTTP <=> dTMP. dTTP + H2O <=> dTMP + Diphosphate (R11323, EC 3.6.1.9, 3.6.1.-). Catalysed by nucleoside triphosphate diphosphatase: Psyr_3694; nucleoside triphosphate pyrophosphatase: Psyr_4160.
  dTMP <=> Thymine. dTMP + H2O <=> Thymine + 2-Deoxy-D-ribose 1-phosphate (R12956, EC 3.2.2.10). Catalysed by pyrimidine/purine-5'-nucleotide nucleosidase: Psyr_3498.
  Thymidine <=> dTMP. dTMP + H2O <=> Thymidine + Orthophosphate (R01569, EC 3.1.3.5). Catalysed by 5'-nucleotidase: Psyr_2075; 5'/3'-nucleotidase: Psyr_1371.
  7,8-Diaminononanoate <=> 8-Amino-7-(carboxyamino)nonanoate. 7,8-Diaminononanoate + CO2 <=> 8-Amino-7-(carboxyamino)nonanoate (R12933, EC 6.3.3.3). Catalysed by dethiobiotin synthetase: Psyr_4683.
  3-Hydroxypimeloyl-CoA <=> 3-Oxopimeloyl-CoA. 3-Hydroxypimeloyl-CoA + NAD+ <=> 3-Oxopimeloyl-CoA + NADH + H+ (R05305, EC 1.1.1.35). Catalysed by 3-hydroxyacyl-CoA dehydrogenase / enoyl-CoA hydratase / 3-hydroxybutyryl-CoA epimerase / enoyl-CoA isomerase: Psyr_3290.
  3-Oxopimeloyl-CoA <=> Glutaryl-CoA. 3-Oxopimeloyl-CoA + CoA <=> Glutaryl-CoA + Acetyl-CoA (R05586, EC 2.3.1.16). Catalysed by acetyl-CoA acyltransferase: Psyr_3289.
  Biotin <=> Biotinyl-5'-AMP. ATP + Biotin <=> Diphosphate + Biotinyl-5'-AMP (R01074, EC 6.3.4.15). Catalysed by BirA family transcriptional regulator, biotin operon repressor / biotin---[acetyl-CoA-carboxylase] ligase: Psyr_4564.
  Biotinyl-5'-AMP <=> Holo-[carboxylase]. Biotinyl-5'-AMP + Apo-[carboxylase] <=> AMP + Holo-[carboxylase] (R05145, EC 6.3.4.15). Catalysed by BirA family transcriptional regulator, biotin operon repressor / biotin---[acetyl-CoA-carboxylase] ligase: Psyr_4564.
  (S)-Allantoin <=> (R)(-)-Allantoin (R03925, EC 5.1.99.3). Catalysed by allantoin racemase: Psyr_3529.
  (S)-Ureidoglycolate <=> Urea. (S)-Ureidoglycolate <=> Glyoxylate + Urea (R00776, EC 4.3.2.3). Catalysed by ureidoglycolate lyase: Psyr_1806.
  Urea <=> Urea-1-carboxylate. ATP + Urea + HCO3- <=> ADP + Orthophosphate + Urea-1-carboxylate (R00774, EC 6.3.4.6). Catalysed by urea/guanidine carboxylase: Psyr_3977.
  Urea-1-carboxylate <=> CO2. Urea-1-carboxylate + H2O <=> 2 CO2 + 2 Ammonia (R00005, EC 3.5.1.54). Catalysed by allophanate hydrolase: Psyr_1170, Psyr_3978.
  Urea <=> HCO3-. Urea + 2 H2O <=> HCO3- + 2 Ammonia (R13420, EC 3.5.1.5). Catalysed by urease subunit alpha: Psyr_2197, Psyr_4436; urease subunit beta: Psyr_4435; urease subunit gamma: Psyr_4432; urease subunit gamma/beta: Psyr_2198.
  HCO3- <=> CO2. HCO3- + H+ <=> CO2 + H2O (R10092, EC 4.2.1.1). Catalysed by carbonic anhydrase: Psyr_0288, Psyr_0859.
  alpha-Maltose 1-phosphate <=> Amylose. alpha-Maltose 1-phosphate + Amylose(n) <=> Orthophosphate + Amylose(n+2) (R09994, EC 2.4.99.16). Catalysed by starch synthase (maltosyl-transferring): Psyr_2489.
  Starch <=> Dextrin. Starch <=> Dextrin + Maltose (R02112, EC 3.2.1.1). Catalysed by maltose alpha-D-glucosyltransferase / alpha-amylase: Psyr_2490.
  Maltodextrin <=> Maltose. Maltodextrin + H2O <=> Maltose (R11262, EC 3.2.1.1). Catalysed by maltose alpha-D-glucosyltransferase / alpha-amylase: Psyr_2490.
  Maltose <=> alpha,alpha-Trehalose (R01557, EC 5.4.99.16). Catalysed by maltose alpha-D-glucosyltransferase / alpha-amylase: Psyr_2490.
  Maltose <=> D-Glucose. Amylose + n D-Glucose <=> n Maltose (R05196, EC 2.4.1.25). Catalysed by 4-alpha-glucanotransferase: Psyr_2994.
  S-Adenosyl-L-homocysteine <=> S-Inosyl-L-homocysteine. S-Adenosyl-L-homocysteine + H2O <=> S-Inosyl-L-homocysteine + Ammonia (R00193, EC 3.5.4.28). Catalysed by 5-methylthioadenosine/S-adenosylhomocysteine deaminase: Psyr_3649.
  Tetrahydrobiopterin <=> 4a-Hydroxytetrahydrobiopterin. L-Phenylalanine + Tetrahydrobiopterin + Oxygen <=> L-Tyrosine + 4a-Hydroxytetrahydrobiopterin (R07211, EC 1.14.16.1). Catalysed by phenylalanine-4-hydroxylase: Psyr_3575.
  4a-Hydroxytetrahydrobiopterin <=> Dihydrobiopterin. 4a-Hydroxytetrahydrobiopterin <=> Dihydrobiopterin + H2O (R04734, EC 4.2.1.96). Catalysed by 4a-hydroxytetrahydrobiopterin dehydratase: Psyr_3576.
  Tetrahydrobiopterin <=> 7,8-Dihydrobiopterin. Tetrahydrobiopterin + NADP+ <=> 7,8-Dihydrobiopterin + NADPH + H+ (R11765, EC 1.5.1.3). Catalysed by dihydrofolate reductase: Psyr_4737.
  O-Acetyl-L-serine <=> S-Sulfo-L-cysteine. O-Acetyl-L-serine + Thiosulfate <=> S-Sulfo-L-cysteine + Acetate (R03132, EC 2.5.1.144). Catalysed by S-sulfo-L-cysteine synthase (O-acetyl-L-serine-dependent): Psyr_3697.
  Naringenin <=> Naringenin 7-O-beta-D-glucoside. Naringenin 7-O-beta-D-glucoside + H2O <=> Naringenin + beta-D-Glucose (R13081, EC 3.2.1.21). Catalysed by beta-glucosidase: Psyr_1781, Psyr_3035, Psyr_3153, Psyr_3993.
  Tyramine <=> 4-Hydroxyphenylacetaldehyde. Tyramine + H2O + Oxygen <=> 4-Hydroxyphenylacetaldehyde + Ammonia + Hydrogen peroxide (R02382, EC 1.4.3.4). Catalysed by monoamine oxidase: Psyr_0455, Psyr_2888.
  (S)-4-Hydroxymandelonitrile <=> Dhurrin. Dhurrin + H2O <=> (S)-4-Hydroxymandelonitrile + beta-D-Glucose (R10035, EC 3.2.1.21). Catalysed by beta-glucosidase: Psyr_1781, Psyr_3035, Psyr_3153, Psyr_3993.
  Reduced FMN <=> FMN. Reduced FMN + NADP+ <=> FMN + NADPH + H+ (R05706, EC 1.5.1.38). Catalysed by FMN reductase: Psyr_3233.
  Reduced FMN <=> Dimethylbenzimidazole. Reduced FMN + Oxygen <=> Dimethylbenzimidazole + D-Erythrose 4-phosphate + H2O (R09083, EC 1.13.11.79). Catalysed by 5,6-dimethylbenzimidazole synthase: Psyr_3679.
  Reduced FMN <=> Prenylated FMNH2. Dimethylallyl phosphate + Reduced FMN <=> Prenylated FMNH2 + Orthophosphate (R11225, EC 2.5.1.129). Catalysed by flavin prenyltransferase: Psyr_0631.
  Formaldehyde <=> Formate. Formaldehyde + NAD+ + H2O <=> Formate + NADH + H+ (R00604, EC 1.2.1.46). Catalysed by glutathione-independent formaldehyde dehydrogenase: Psyr_2410, Psyr_4718.
  Formaldehyde <=> S-(Hydroxymethyl)glutathione. Glutathione + Formaldehyde <=> S-(Hydroxymethyl)glutathione (R06982, EC 4.4.1.22). Catalysed by S-(hydroxymethyl)glutathione synthase: Psyr_2957.
  S-(Hydroxymethyl)glutathione <=> S-Formylglutathione. S-(Hydroxymethyl)glutathione + NAD+ <=> S-Formylglutathione + NADH + H+ (R06983, EC 1.1.1.284). Catalysed by S-(hydroxymethyl)glutathione dehydrogenase / alcohol dehydrogenase: Psyr_1367, Psyr_2956.
  S-Formylglutathione <=> Formate. S-Formylglutathione + H2O <=> Formate + Glutathione (R00527, EC 3.1.2.12). Catalysed by S-formylglutathione hydrolase: Psyr_1368.
  Methylamine <=> N-Methyl-L-glutamate. Methylamine + L-Glutamate <=> Ammonia + N-Methyl-L-glutamate (R01586, EC 2.1.1.21). Catalysed by methylamine---glutamate N-methyltransferase subunit A: Psyr_2274; methylamine---glutamate N-methyltransferase subunit B: Psyr_2275; methylamine---glutamate N-methyltransferase subunit C: Psyr_2276.
  D-Galacturonate <=> D-Galactaro-1,5-lactone. D-Galacturonate + NAD+ <=> D-Galactaro-1,5-lactone + NADH + H+ (R10841, EC 1.1.1.203). Catalysed by uronate dehydrogenase: Psyr_0902.
  Molybdoenzyme molybdenum cofactor <=> Guanylyl molybdenum cofactor. Molybdoenzyme molybdenum cofactor + GTP <=> Guanylyl molybdenum cofactor + Diphosphate (R11581, EC 2.7.7.77). Catalysed by molybdenum cofactor guanylyltransferase: Psyr_2135.
  Molybdoenzyme molybdenum cofactor <=> Cytidylyl molybdenum cofactor. Molybdoenzyme molybdenum cofactor + CTP <=> Cytidylyl molybdenum cofactor + Diphosphate (R11582, EC 2.7.7.76). Catalysed by molybdenum cofactor cytidylyltransferase: Psyr_2392.
  Ureidoacrylate <=> Aminoacrylate. Ureidoacrylate + H2O <=> Aminoacrylate + Carbamate (R09980, EC 3.5.1.110). Catalysed by ureidoacrylate peracid hydrolase: Psyr_0998.
  Dopamine <=> 3,4-Dihydroxyphenylacetaldehyde. Dopamine + H2O + Oxygen <=> 3,4-Dihydroxyphenylacetaldehyde + Ammonia + Hydrogen peroxide (R04300, EC 1.4.3.4). Catalysed by monoamine oxidase: Psyr_0455, Psyr_2888.
  3-Methoxytyramine <=> 3-Methoxy-4-hydroxyphenylacetaldehyde. 3-Methoxytyramine + H2O + Oxygen <=> 3-Methoxy-4-hydroxyphenylacetaldehyde + Hydrogen peroxide + Ammonia (R04890, EC 1.4.3.4). Catalysed by monoamine oxidase: Psyr_0455, Psyr_2888.
  5-Oxoproline <=> L-Glutamate. ATP + 5-Oxoproline + 2 H2O <=> ADP + Orthophosphate + L-Glutamate (R00251, EC 3.5.2.9). Catalysed by 5-oxoprolinase (ATP-hydrolysing) subunit A: Psyr_0497, Psyr_2722.
  Propanoate <=> Propanoyl-CoA. ATP + Propanoate + CoA <=> AMP + Diphosphate + Propanoyl-CoA (R00925, EC 6.2.1.1). Catalysed by acetyl-CoA synthetase: Psyr_3572.
  myo-Inositol 4-phosphate <=> myo-Inositol. myo-Inositol 4-phosphate + H2O <=> myo-Inositol + Orthophosphate (R01186, EC 3.1.3.25). Catalysed by myo-inositol-1(or 4)-monophosphatase: Psyr_1233, Psyr_4507.
  Glycerone <=> Glycerone phosphate. Phosphoenolpyruvate + Glycerone <=> Pyruvate + Glycerone phosphate (R01012, EC 2.7.1.121). Catalysed by phosphoenolpyruvate---glycerone phosphotransferase subunit DhaK: Psyr_2566; phosphoenolpyruvate---glycerone phosphotransferase subunit DhaL: Psyr_2565.
  Agmatine <=> N-Carbamoylputrescine. Agmatine + H2O <=> N-Carbamoylputrescine + Ammonia (R01416, EC 3.5.3.12). Catalysed by agmatine deiminase: Psyr_4932.
  N-Carbamoylputrescine <=> Putrescine. N-Carbamoylputrescine + H2O <=> Putrescine + CO2 + Ammonia (R01152, EC 3.5.1.53). Catalysed by N-carbamoylputrescine amidase: Psyr_4933.
  4-Aminobutyraldehyde <=> 4-Aminobutanoate. 4-Aminobutyraldehyde + NADP+ + H2O <=> 4-Aminobutanoate + NADPH + H+ (R01986, EC 1.2.1.3). Catalysed by aldehyde dehydrogenase (NAD+): Psyr_3402, Psyr_3524.
  4-Aminobutyraldehyde <=> 4-Aminobutanoate. 4-Aminobutyraldehyde + NAD+ + H2O <=> 4-Aminobutanoate + NADH + H+ (R02549, EC 1.2.1.3, 1.2.1.-). Catalysed by aldehyde dehydrogenase (NAD+): Psyr_3402, Psyr_3524; 4-guanidinobutyraldehyde dehydrogenase / NAD-dependent aldehyde dehydrogenase: Psyr_0227.
  Putrescine <=> 4-Aminobutyraldehyde. Putrescine + Pyruvate <=> 4-Aminobutyraldehyde + L-Alanine (R08714, EC 2.6.1.113). Catalysed by putrescine---pyruvate transaminase: Psyr_4866.
  L-Noradrenaline <=> 3,4-Dihydroxymandelaldehyde. L-Noradrenaline + H2O + Oxygen <=> 3,4-Dihydroxymandelaldehyde + Ammonia + Hydrogen peroxide (R02532, EC 1.4.3.4). Catalysed by monoamine oxidase: Psyr_0455, Psyr_2888.
  3,4-Dihydroxymandelaldehyde <=> L-Adrenaline. L-Adrenaline + H2O + Oxygen <=> 3,4-Dihydroxymandelaldehyde + Methylamine + Hydrogen peroxide (R02919, EC 1.4.3.4). Catalysed by monoamine oxidase: Psyr_0455, Psyr_2888.
  L-Metanephrine <=> 3-Methoxy-4-hydroxyphenylglycolaldehyde. L-Metanephrine + H2O + Oxygen <=> 3-Methoxy-4-hydroxyphenylglycolaldehyde + Hydrogen peroxide + Methylamine (R04894, EC 1.4.3.4). Catalysed by monoamine oxidase: Psyr_0455, Psyr_2888.
  3,4-Dihydroxymandelaldehyde <=> 3,4-Dihydroxyphenylethyleneglycol. 3,4-Dihydroxyphenylethyleneglycol + NAD+ <=> 3,4-Dihydroxymandelaldehyde + NADH + H+ (R04880, EC 1.1.1.1). Catalysed by S-(hydroxymethyl)glutathione dehydrogenase / alcohol dehydrogenase: Psyr_1367, Psyr_2956; alcohol dehydrogenase: Psyr_3987.
  L-Normetanephrine <=> 3-Methoxy-4-hydroxyphenylglycolaldehyde. L-Normetanephrine + H2O + Oxygen <=> 3-Methoxy-4-hydroxyphenylglycolaldehyde + Ammonia + Hydrogen peroxide (R04893, EC 1.4.3.4). Catalysed by monoamine oxidase: Psyr_0455, Psyr_2888.
  Creatinine <=> N-Methylhydantoin. Creatinine + H2O <=> N-Methylhydantoin + Ammonia (R02922, EC 3.5.4.21). Catalysed by cytosine/creatinine deaminase: Psyr_3776.
  L-Glutamate 5-semialdehyde <=> L-Glutamate. L-Glutamate 5-semialdehyde + NAD+ + H2O <=> L-Glutamate + NADH + H+ (R00245, EC 1.2.1.88). Catalysed by RHH-type transcriptional regulator, proline utilization regulon repressor / proline dehydrogenase / delta 1-pyrroline-5-carboxylate dehydrogenase: putA.
  3'-Phosphoadenylyl sulfate <=> Adenylyl sulfate. 3'-Phosphoadenylyl sulfate + H2O <=> Adenylyl sulfate + Orthophosphate (R00508, EC 3.1.3.7). Catalysed by 3'(2'), 5'-bisphosphate nucleotidase: Psyr_4940.
  Galactitol <=> D-Tagatose. Galactitol + NAD+ <=> D-Tagatose + NADH + H+ (R02928, EC 1.1.1.16). Catalysed by galactitol 2-dehydrogenase / sorbitol dehydrogenase: Psyr_4813.
  D-Galactose <=> D-Galactono-1,4-lactone. D-Galactose + NAD+ <=> D-Galactono-1,4-lactone + NADH + H+ (R01094, EC 1.1.1.48). Catalysed by D-galactose 1-dehydrogenase: Psyr_4331.
  D-Galactose <=> D-Galactono-1,4-lactone. D-Galactose + NADP+ <=> D-Galactono-1,4-lactone + NADPH + H+ (R01097, EC 1.1.1.48). Catalysed by D-galactose 1-dehydrogenase: Psyr_4331.
  UDP-L-arabinose <=> UDP-L-arabinofuranose (R09009, EC 5.4.99.9). Catalysed by UDP-galactopyranose mutase: Psyr_2702.
  Raffinose <=> Melibiose. Raffinose + H2O <=> Melibiose + D-Fructose (R02410, EC 3.2.1.26). Catalysed by beta-fructofuranosidase: Psyr_0758.
  Stachyose <=> D-Gal alpha 1->6D-Gal alpha 1->6D-Glucose. Stachyose + H2O <=> D-Gal alpha 1->6D-Gal alpha 1->6D-Glucose + D-Fructose (R03635, EC 3.2.1.26). Catalysed by beta-fructofuranosidase: Psyr_0758.
  sn-Glycerol 3-phosphate <=> Glycerone phosphate. sn-Glycerol 3-phosphate + NAD+ <=> Glycerone phosphate + NADH + H+ (R00842, EC 1.1.1.94). Catalysed by glycerol-3-phosphate dehydrogenase (NAD(P)+): Psyr_2022.
  sn-Glycerol 3-phosphate <=> Glycerone phosphate. sn-Glycerol 3-phosphate + NADP+ <=> Glycerone phosphate + NADPH + H+ (R00844, EC 1.1.1.94). Catalysed by glycerol-3-phosphate dehydrogenase (NAD(P)+): Psyr_2022.
  sn-Glycerol 3-phosphate <=> Glycerol. ATP + Glycerol <=> ADP + sn-Glycerol 3-phosphate (R00847, EC 2.7.1.30). Catalysed by glycerol kinase: Psyr_3905.
  sn-Glycerol 3-phosphate <=> Glycerone phosphate. sn-Glycerol 3-phosphate + FAD <=> Glycerone phosphate + FADH2 (R00848, EC 1.1.5.3). Catalysed by glycerol-3-phosphate dehydrogenase: Psyr_3907.
  sn-Glycerol 3-phosphate <=> 1-Acyl-sn-glycerol 3-phosphate. Acyl phosphate + sn-Glycerol 3-phosphate <=> 1-Acyl-sn-glycerol 3-phosphate + Orthophosphate (R12241, EC 2.3.1.275). Catalysed by acyl phosphate:glycerol-3-phosphate acyltransferase: Psyr_4637.
  1,2-Diacyl-sn-glycerol <=> Phosphatidate. ATP + 1,2-Diacyl-sn-glycerol <=> ADP + Phosphatidate (R02240, EC 2.7.1.107). Catalysed by diacylglycerol kinase (ATP): Psyr_1385.
  3-(Methylthio)propanoate <=> 1,2-Dihydroxy-5-(methylthio)pent-1-en-3-one. 1,2-Dihydroxy-5-(methylthio)pent-1-en-3-one + Oxygen <=> 3-(Methylthio)propanoate + Formate + CO (R07363, EC 1.13.11.53). Catalysed by 1,2-dihydroxy-3-keto-5-methylthiopentene dioxygenase: Psyr_1856.
  1-Aminocyclopropane-1-carboxylate <=> 2-Oxobutanoate. 1-Aminocyclopropane-1-carboxylate + H2O <=> 2-Oxobutanoate + Ammonia (R00997, EC 3.5.99.7). Catalysed by 1-aminocyclopropane-1-carboxylate deaminase: Psyr_1676, Psyr_1801.
  Phytic acid <=> Inositol 1,2,3,5,6-pentakisphosphate. Phytic acid + H2O <=> Inositol 1,2,3,5,6-pentakisphosphate + Orthophosphate (R03372, EC 3.1.3.26). Catalysed by 4-phytase / acid phosphatase: Psyr_4500.
  Ethanolamine <=> Acetaldehyde. Ethanolamine <=> Acetaldehyde + Ammonia (R00749, EC 4.3.1.7). Catalysed by ethanolamine ammonia-lyase large subunit: Psyr_0628; ethanolamine ammonia-lyase small subunit: Psyr_0627.
  CDP-diacylglycerol <=> Phosphatidylglycerophosphate. CDP-diacylglycerol + sn-Glycerol 3-phosphate <=> CMP + Phosphatidylglycerophosphate (R01801, EC 2.7.8.5). Catalysed by CDP-diacylglycerol---glycerol-3-phosphate 3-phosphatidyltransferase: Psyr_2895.
  Cardiolipin <=> Phosphatidylglycerol. Phosphatidylglycerol + Phosphatidylethanolamine <=> Cardiolipin + Ethanolamine (R11062, EC 2.7.8.-). Catalysed by cardiolipin synthase C: Psyr_0229.
  D-Glucose 6-phosphate <=> D-Glucose. ATP + D-Glucose <=> ADP + D-Glucose 6-phosphate (R00299, EC 2.7.1.2). Catalysed by glucokinase: Psyr_1110.
  D-Glucose 6-phosphate <=> D-Fructose 6-phosphate (R00771, EC 5.3.1.9). Catalysed by glucose-6-phosphate isomerase: Psyr_0826.
  Glutathione <=> Cys-Gly. Glutathione + H2O <=> Cys-Gly + L-Glutamate (R00494, EC 3.4.19.13). Catalysed by gamma-glutamyltranspeptidase / glutathione hydrolase: Psyr_0691, Psyr_2681.
  Cys-Gly <=> Glycine + L-Cysteine. Cys-Gly + H2O <=> L-Cysteine + Glycine (R00899, EC 3.4.11.1, 3.4.11.2). Catalysed by leucyl aminopeptidase: Psyr_1091; aminopeptidase N: Psyr_1690.
  Glutathione <=> (5-L-Glutamyl)-L-amino acid. Glutathione + L-Amino acid <=> Cys-Gly + (5-L-Glutamyl)-L-amino acid (R01262, EC 2.3.2.2). Catalysed by gamma-glutamyltranspeptidase / glutathione hydrolase: Psyr_0691, Psyr_2681.
  Glutathione <=> R-S-Glutathione. RX + Glutathione <=> Halide + R-S-Glutathione (R03522, EC 2.5.1.18). Catalysed by glutathione S-transferase: Psyr_1175, Psyr_1629, Psyr_1842, Psyr_2499, Psyr_4092.
  R-S-Glutathione <=> R-S-Cysteinylglycine. R-S-Glutathione + H2O <=> R-S-Cysteinylglycine + L-Glutamate (R03916, EC 2.3.2.2). Catalysed by gamma-glutamyltranspeptidase / glutathione hydrolase: Psyr_0691, Psyr_2681.
  R-S-Cysteinylglycine <=> S-Substituted L-cysteine. R-S-Cysteinylglycine + H2O <=> S-Substituted L-cysteine + Glycine (R04951, EC 3.4.11.1, 3.4.11.2). Catalysed by leucyl aminopeptidase: Psyr_1091; aminopeptidase N: Psyr_1690.
  Glutathione disulfide <=> Glutathione. 2 Glutathione + NADP+ <=> Glutathione disulfide + NADPH + H+ (R00115, EC 1.8.1.7). Catalysed by glutathione reductase (NADPH): Psyr_2979.
  Glutathione <=> 5-Oxoproline + Cys-Gly. Glutathione <=> Cys-Gly + 5-Oxoproline (R11861, EC 4.3.2.7). Catalysed by glutathione-specific gamma-glutamylcyclotransferase: Psyr_0304.
  Glutathione disulfide <=> Glutathione. Hydrogen peroxide + 2 Glutathione <=> Glutathione disulfide + 2 H2O (R00274, EC 1.11.1.9). Catalysed by glutathione peroxidase: Psyr_1010, Psyr_3613, Psyr_3670.
  Nitroalkane <=> Nitrite. Ethylnitronate + Oxygen + Reduced FMN <=> Acetaldehyde + Nitrite + FMN + H2O (R00025, EC 1.13.12.16). Catalysed by nitronate monooxygenase: Psyr_2755, Psyr_3068.
  Peptide <=> L-Proline. Peptide + H2O <=> L-Proline + Peptide (R00135, EC 3.4.11.5). Catalysed by proline iminopeptidase: Psyr_0375.
  (R)-Malate <=> Pyruvate. (R)-Malate + NAD+ <=> Pyruvate + CO2 + NADH + H+ (R00215, EC 1.1.1.83). Catalysed by tartrate dehydrogenase/decarboxylase / D-malate dehydrogenase: Psyr_2396.
